Terpenoid backbone biosynthesis in Lactococcus lactis subsp. cremoris UC509.9
Subsystem of Path2Models BMID000000142277, a genome-scale metabolic model of Lactococcus lactis subsp. cremoris UC509.9. It holds 14 reactions and 14 genes.
The model assigns no subsystems; reactions are grouped by the KEGG pathway of their KEGG reaction, so a group may be only a fragment of its pathway. Arrows are two-way because the pipeline did not curate directions.

1. acetyl-CoA:acetoacetyl-CoA C-acetyltransferase (thioester-hydrolysing, carboxymethyl-forming) (MNXR2982_i), EC 2.3.3.10, 4.1.3.5
   H(+) + CoA + (3S)-3-hydroxy-3-methylglutaryl-CoA(5-) <-> acetoacetyl-CoA(4-) + H2O + acetyl-CoA(4-)  (intracellular)
   Genes: uc509_1527
   KEGG R01978

2. Acetyl-CoA:acetyl-CoA C-acetyltransferase (MNXR341_i), EC 2.3.1.16, 2.3.1.9
   CoA + acetoacetyl-CoA(4-) <-> 2 acetyl-CoA(4-)  (intracellular)
   Genes: uc509_1526
   KEGG R00238

3. 1-Deoxy-D-xylulose-5-phosphate pyruvate-lyase (carboxylating) (MNXR1819_i), EC 2.2.1.7
   H(+) + pyruvate + D-glyceraldehyde 3-phosphate <-> CO(2) + 1-deoxy-D-xylulose 5-phosphate(2-)  (intracellular)
   Genes: uc509_1441 or uc509_1625
   KEGG R05636

4. ATP:(R)-5-diphosphomevalonate carboxy-lyase (adding ATP; isopentenyl-diphosphate-forming) (MNXR55296_i), EC 4.1.1.33
   H(+) + CO(2) + ADP + Isopentenyl diphosphate + phosphate <-> ATP + (R)-Mevalonate-5-diphosphate  (intracellular)
   Genes: uc509_0432
   KEGG R01121

5. ATP:(R)-5-phosphomevalonate phosphotransferase (MNXR55839_i), EC 2.7.4.2
   (R)-Mevalonate-5-diphosphate + ADP <-> H(+) + ATP + (R)-5-phosphonatomevalonate(3-)  (intracellular)
   Genes: uc509_0433
   KEGG R03245

6. ATP:(R)-mevalonate 5-phosphotransferase (MNXR3507_i), EC 2.7.1.36
   H(+) + (R)-5-phosphonatomevalonate(3-) + ADP <-> ATP + (R)-mevalonate  (intracellular)
   Genes: uc509_0431
   KEGG R02245

7. (R)-Mevalonate:NAD+ oxidoreductase (CoA-acetylating) (MNXR14942_i), EC 1.1.1.88
   2 H(+) + 2 NADH(2-) + (3S)-3-hydroxy-3-methylglutaryl-CoA(5-) <-> CoA + (R)-mevalonate + 2 NAD(+)  (intracellular)
   Genes: uc509_1525
   KEGG R02081

8. (R)-Mevalonate:NADP+ oxidoreductase (CoA acylating) (MNXR2981_i), EC 1.1.1.34
   2 H(+) + (3S)-3-hydroxy-3-methylglutaryl-CoA(5-) + 2 NADPH <-> CoA + (R)-mevalonate + 2 NADP(+)  (intracellular)
   Genes: uc509_1525
   KEGG R02082

9. Isopentenyl-diphosphate delta3-delta2-isomerase (MNXR55657_i), EC 5.3.3.2
   Dimethylallyl diphosphate <-> Isopentenyl diphosphate  (intracellular)
   Genes: uc509_0435
   KEGG R01123

10. GPPSYN-RXN (MNXR55238_i), EC 2.5.1.1, 2.5.1.10, 2.5.1.29
   Dimethylallyl diphosphate + Isopentenyl diphosphate <-> Geranyl diphosphate + diphosphate(3-)  (intracellular)
   Genes: uc509_0889
   KEGG R01658

11. Geranyl-diphosphate:isopentenyl-diphosphate geranyltrans-transferase (MNXR55607_i), EC 2.5.1.1, 2.5.1.10, 2.5.1.29
   Geranyl diphosphate + Isopentenyl diphosphate <-> diphosphate(3-) + Farnesyl diphosphate  (intracellular)
   Genes: uc509_0889
   KEGG R02003

12. (2E,6E)-farnesyl-diphosphate:isopentenyl-diphosphate cistransferase (adding 8 isopentenyl units) (MNXR55990_i), EC 2.5.1.31
   Farnesyl diphosphate + 8 Isopentenyl diphosphate <-> 8 diphosphate(3-) + Undecaprenyl diphosphate  (intracellular)
   Genes: uc509_2111
   KEGG R06447

13. trans,trans-Farnesyl-diphosphate:isopentenyl-diphosphate farnesyltranstransferase (MNXR55435_i), EC 2.5.1.29
   Farnesyl diphosphate + Isopentenyl diphosphate <-> diphosphate(3-) + Geranylgeranyl diphosphate  (intracellular)
   Genes: uc509_0889
   KEGG R02061

14. (2E,6E)-farnesyl-diphosphate:isopentenyl-diphosphate farnesyltranstransferase (adding 4 isopentenyl units) (MNXR57009_i), EC 2.5.1.30
   Farnesyl diphosphate + 4 Isopentenyl diphosphate <-> 4 diphosphate(3-) + all-trans-Heptaprenyl diphosphate  (intracellular)
   Genes: uc509_0178 or uc509_1355 or uc509_1356
   KEGG R09247

Genes: uc509_1526, uc509_1527, uc509_1441, uc509_1625, uc509_0431, uc509_1525, uc509_0435, uc509_0432, uc509_0433, uc509_0889, uc509_2111, uc509_0178, uc509_1355, uc509_1356